Pathway: Nitrogen cycle - Porifericola rhodea
KEGG pathway prho01310
Organism: Porifericola rhodea (Prokaryotes > Bacteria > Bacteroidota > Porifericola)
Derived from the reference map by orthology, which does not show that the pathway is active here.
Class: Pathway map

This map is essentially the same as map00910 Nitrogen metabolism, but an emphasis here is how chemical compounds are transformed as a biogeochemical cycle and how different microorganisms are involved in specific transformation processes represented by KEGG module M numbers. They include: nitrogen fixation of converting atmospheric nitrogen to ammonia by diazotrophs, such as Rhizobium and Klebsiella, nitrification or oxidation of ammonia to nitrite and nitrate by denitrifying bacteria, such as Nitrosospira, denitrification or reduction of nitrate ultimately to molecular nitrogen by denitrifying bacteria, such as Pseudomonas, dissimilatory nitrate reduction from nitrate to ammonia by many bacteria including Enterobacteria, and annamox or anaerobic ammonium oxidation for conversion of nitrite and ammonium ion directly to molecular nitrogen by certain Planctomycetota. In the nitrogen cycle, eukaryotes are involved only in the energy-consuming assimilatory nitrate reduction. More details of organism groups responsible for each transformation step can be viewed from Taxonomy mapping.

## Assimilatory nitrate reduction, nitrate => ammonia (module M00531, complete in this genome)
1. Nitrate => Nitrite. Nitrite + Acceptor + H2O <=> Nitrate + Reduced acceptor (R00798, EC 1.7.99.-). Catalysed by assimilatory nitrate reductase catalytic subunit: PZB74_03400.
2. Nitrite => Ammonia. Ammonia + 2 H2O + 6 Oxidized ferredoxin <=> Nitrite + 6 Reduced ferredoxin + 6 H+ (R00790, EC 1.7.7.1). Catalysed by ferredoxin-nitrite reductase: PZB74_15860. Alternatively: Ammonia + 3 NAD+ + 2 H2O <=> Nitrite + 3 NADH + 3 H+ (R00787, EC 1.7.1.15). Catalysed by nitrite reductase (NADH) large subunit: nirB (PZB74_03365); nitrite reductase (NADH) small subunit: nirD (PZB74_03370).

## Modules complete in this genome
- Assimilatory nitrate reduction, nitrate => ammonia (M00531)
